Terpenoid backbone biosynthesis in Chlamydia psittaci Mat116
Subsystem of Path2Models BMID000000142561, a genome-scale metabolic model of Chlamydia psittaci Mat116. It holds 14 reactions and 9 genes.
The model assigns no subsystems; reactions are grouped by the KEGG pathway of their KEGG reaction, so a group may be only a fragment of its pathway. Arrows are two-way because the pipeline did not curate directions.

- H(+) + pyruvate + D-glyceraldehyde 3-phosphate <-> CO(2) + 1-deoxy-D-xylulose 5-phosphate(2-) in the intracellular. 1-Deoxy-D-xylulose-5-phosphate pyruvate-lyase (carboxylating) (EC 2.2.1.7), encoded by AO9_01630.
- H(+) + NADPH + 1-deoxy-D-xylulose 5-phosphate(2-) <-> 2-C-methyl-D-erythritol 4-phosphate(2-) + NADP(+) in the intracellular. 1-Deoxy-D-xylulose-5-phosphate isomeroreductase (EC 1.1.1.267), encoded by AO9_02325.
- H(+) + diphosphate(3-) + 4-CDP-2-C-methyl-D-erythritol(2-) <-> H(+) + 2-C-methyl-D-erythritol 4-phosphate(2-) + CTP(3-) in the intracellular. CTP: 2-C-Methyl-D-erythritol 4-phosphate cytidylyltransferase (EC 2.7.7.60), encoded by AO9_00870.
- Dimethylallyl diphosphate + H2O + NADP(+) <-> H(+) + NADPH + 1-hydroxy-2-methyl-2-(E)-butenyl 4-diphosphate in the intracellular. dimethyallyl diphosphate:NADP+ oxidoreductase (EC 1.17.1.2), encoded by AO9_03820.
- H(+) + 2-C-methyl-D-erythritol 2,4-cyclic diphosphate(2-) + 2 reduced ferredoxin <-> 2 oxidized ferredoxin + H2O + 1-hydroxy-2-methyl-2-(E)-butenyl 4-diphosphate in the intracellular. (E)-4-hydroxy-3-methylbut-2-en-1-yl-diphosphate:oxidized ferredoxin oxidoreductase (hydrating) (EC 1.17.7.1), encoded by AO9_02215.
- Dimethylallyl diphosphate + H2O + NAD(+) <-> H(+) + NADH(2-) + 1-hydroxy-2-methyl-2-(E)-butenyl 4-diphosphate in the intracellular. R08210 (EC 1.17.1.2), encoded by AO9_03820.
- H2O + NADP(+) + Isopentenyl diphosphate <-> H(+) + NADPH + 1-hydroxy-2-methyl-2-(E)-butenyl 4-diphosphate in the intracellular. isopentenyl-diphosphate:NAD(P)+ oxidoreductase (EC 1.17.1.2), encoded by AO9_03820.
- H2O + NAD(+) + Isopentenyl diphosphate <-> H(+) + NADH(2-) + 1-hydroxy-2-methyl-2-(E)-butenyl 4-diphosphate in the intracellular. isopentenyl-diphosphate:NAD+ oxidoreductase (EC 1.17.1.2), encoded by AO9_03820.
- H(+) + 4-CDP-2-C-methyl-D-erythritol 2-phosphate + ADP <-> 4-CDP-2-C-methyl-D-erythritol(2-) + ATP in the intracellular. ATP:4-(Cytidine 5'-diphospho)-2-C-methyl-D-erythritol 2-phosphotransferase (EC 2.7.1.148), encoded by AO9_04200.
- 4-CDP-2-C-methyl-D-erythritol 2-phosphate <-> 2-C-methyl-D-erythritol 2,4-cyclic diphosphate(2-) + CMP in the intracellular. 2-Phospho-4-(cytidine 5'-diphospho)-2-C-methyl-D-erythritol CMP-lyase (cyclizing) (EC 4.6.1.12), encoded by AO9_01050.
- Dimethylallyl diphosphate + Isopentenyl diphosphate <-> Geranyl diphosphate + diphosphate(3-) in the intracellular. GPPSYN-RXN (EC 2.5.1.1, 2.5.1.10, 2.5.1.29), encoded by AO9_05185.
- Geranyl diphosphate + Isopentenyl diphosphate <-> diphosphate(3-) + Farnesyl diphosphate in the intracellular. Geranyl-diphosphate:isopentenyl-diphosphate geranyltrans-transferase (EC 2.5.1.1, 2.5.1.10, 2.5.1.29), encoded by AO9_05185.
- Farnesyl diphosphate + 8 Isopentenyl diphosphate <-> 8 diphosphate(3-) + Undecaprenyl diphosphate in the intracellular. (2E,6E)-farnesyl-diphosphate:isopentenyl-diphosphate cistransferase (adding 8 isopentenyl units) (EC 2.5.1.31), encoded by AO9_00940.
- Farnesyl diphosphate + Isopentenyl diphosphate <-> diphosphate(3-) + Geranylgeranyl diphosphate in the intracellular. trans,trans-Farnesyl-diphosphate:isopentenyl-diphosphate farnesyltranstransferase (EC 2.5.1.29), encoded by AO9_05185.

Genes: AO9_01630, AO9_02325, AO9_00870, AO9_04200, AO9_01050, AO9_02215, AO9_03820, AO9_05185, AO9_00940